Acidithiobacillus ferrooxidans (Wenelen) (mathomics/ecosystem): Nucleotide Salvage Pathway
Organism: Acidithiobacillus ferrooxidans
43 reactions and 21 genes.
The model file names no subsystems; reactions are grouped by the subsystem or pathway that their identifiers have in BiGG, VMH, KEGG or MetaCyc, so a group may be only a fragment of its pathway.

- wen_ATP + wen_Cytidine → wen_h + wen_ADP + wen_CMP in the cytosol. wen_cytidine kinase (ATP) (EC 2.7.1.213, 2.7.1.48), no gene assigned.
- wen_ATP + wen_Inosine ⇌ wen_h + wen_ADP + wen_IMP in the cytosol. wen_insosine kinase (EC 2.7.1.73), no gene assigned.
- wen_ATP + wen_AMP ⇌ 2 wen_ADP in the cytosol. wen_Adenylate kinase (EC 2.7.4.3), encoded by brl001f_3163.
- wen_ATP + wen_dCMP ⇌ wen_ADP + wen_dCDP in the cytosol. wen_cytidylate kinase (dCMP) (EC 2.7.4.13, 2.7.4.14, 2.7.4.25), encoded by brl001f_2700.
- wen_ATP + wen_CMP ⇌ wen_ADP + wen_CDP in the cytosol. wen_cytidylate kinase (CMP) (EC 2.7.4.14, 2.7.4.25), encoded by brl001f_2700.
- wen_ATP + wen_GMP ⇌ wen_ADP + wen_GDP in the cytosol. wen_guanylate kinase (GMP:ATP) (EC 2.7.4.8), encoded by brl001f_2980.
- wen_ATP + wen_Guanosine ⇌ wen_h + wen_ADP + wen_GMP in the cytosol. wen_guanosine kinase (EC 2.7.1.73), no gene assigned.
- wen_ATP + wen_CDP ⇌ wen_ADP + wen_CTP in the cytosol. wen_nucleoside-diphosphate kinase (ATP:CDP) (EC 2.7.4.6), encoded by brl001f_465.
- wen_ATP + wen_dADP ⇌ wen_ADP + wen_dATP in the cytosol. wen_nucleoside-diphosphate kinase (ATP:dADP) (EC 2.7.4.6), encoded by brl001f_465.
- wen_ATP + wen_dCDP ⇌ wen_ADP + wen_dCTP in the cytosol. wen_nucleoside-diphosphate kinase (ATP:dCDP) (EC 2.7.4.6), encoded by brl001f_465.
- wen_ATP + wen_dGDP ⇌ wen_ADP + wen_dGTP in the cytosol. wen_nucleoside-diphosphate kinase (ATP:dGDP) (EC 2.7.4.6), encoded by brl001f_465.
- wen_h + wen_ATP + wen_dTDP ⇌ wen_ADP + wen_dTTP in the cytosol. wen_nucleoside-diphosphate kinase (ATP:dTDP) (EC 2.7.4.6), encoded by brl001f_465.
- wen_ATP + wen_dUDP ⇌ wen_h + wen_ADP + wen_dUTP in the cytosol. wen_nucleoside-diphosphate kinase (ATP:dUDP) (EC 2.7.4.6), encoded by brl001f_465.
- wen_ATP + wen_GDP ⇌ wen_ADP + wen_GTP in the cytosol. wen_nucleoside-diphosphate kinase (ATP:GDP) (EC 2.7.4.6), encoded by brl001f_465.
- wen_ATP + wen_UDP ⇌ wen_ADP + wen_UTP in the cytosol. wen_nucleoside-diphosphate kinase (ATP:UDP) (EC 2.7.4.6), encoded by brl001f_465.
- wen_ADP + wen Thioredoxin 1 disulfide → wen_H2O + wen Thioredoxin 1 + wen_dADP in the cytosol. wen_ribonucleoside-diphosphate reductase (ADP) (EC 1.17.4.1), encoded by brl001f_1323 and brl001f_1322.
- wen_h + wen_H2O + wen_Adenosine ⇌ wen_Inosine + wen_NH4 in the cytosol. wen_Adenosine deaminase (EC 3.5.4.4), encoded by brl001f_2795.
- wen_h + wen_H2O + wen_Cytidine ⇌ wen_NH4 + wen_Uridine in the cytosol. wen_cytidine deaminase (EC 3.5.4.5), no gene assigned.
- wen_ATP + wen_Uridine → wen_h + wen_ADP + wen_UMP in the cytosol. wen_uridine kinase (ATP:Uridine) (EC 2.7.1.213, 2.7.1.48), no gene assigned.
- wen_ATP + wen_dTMP ⇌ wen_ADP + wen_dTDP in the cytosol. wen_dTMP kinase (EC 2.7.4.12, 2.7.4.13, 2.7.4.9), encoded by brl001f_452.
- wen_h + wen_H2O + wen_Deoxyadenosine → wen_NH4 + wen_Deoxyinosine in the cytosol. wen_Deoxyadenosine deaminase (EC 3.5.4.4), encoded by brl001f_2795.
- wen_h + wen_H2O + wen_Deoxycytidine → wen_NH4 + wen_Deoxyuridine in the cytosol. wen_deoxycytidine deaminase (EC 3.5.4.5), encoded by brl001f_2823.
- wen_h + wen_H2O + wen_Cytosine → wen_NH4 + wen_Uracil in the cytosol. wen_Cytosine deaminase (EC 3.5.4.1), no gene assigned.
- wen_Pyrophosphate + wen_UMP ⇌ wen_PRPP + wen_Uracil in the cytosol. wen_uracil phosphoribosyltransferase (EC 2.4.2.9), encoded by brl001f_1680.
- wen_Pyrophosphate + wen_AMP ⇌ wen_Adenine + wen_PRPP in the cytosol. wen_adenine phosphoribosyltransferase (EC 2.4.2.7, 2.4.2.8), encoded by brl001f_3000.
- wen_Orthophosphate + wen_Adenosine ⇌ wen_Adenine + wen alpha-D-Ribose 1-phosphate in the cytosol. wen_purine-nucleoside phosphorylase (Adenosine) (EC 2.4.2.1), no gene assigned.
- wen_Orthophosphate + wen_Guanosine ⇌ wen alpha-D-Ribose 1-phosphate + wen_Guanine in the cytosol. wen_guanosine phosphorylase (EC 2.4.2.1, 2.4.2.15), no gene assigned.
- wen_h + wen_H2O + wen_Guanine → wen_NH4 + wen_Xanthine in the cytosol. wen_Guanine deaminase (EC 3.5.4.3), encoded by brl001f_2796.
- wen_PRPP + wen_Xanthine → wen_Pyrophosphate + wen_XMP in the cytosol. wen_xanthine phosphoribosyltransferase (EC 2.4.2.22, 2.4.2.8), no gene assigned.
- wen_H2O + wen_dUTP ⇌ wen_h + wen_Pyrophosphate + wen_dUMP in the cytosol. wen_dUTP diphosphatase (EC 3.6.1.-, 3.6.1.23, 3.6.1.9), encoded by brl001f_3156.
- wen_5,10-Methylenetetrahydrofolate + wen_dUMP ⇌ wen_dTMP + wen_Dihydrofolate in the cytosol. wen_Thymidylate synthase (EC 2.1.1.45), no gene assigned.
- wen_h + wen_H2O + wen_dCTP → wen_NH4 + wen_dUTP in the cytosol. wen_dCTP deaminase (EC 3.5.4.13), encoded by brl001f_1334.
- wen_h + wen_UDP + wen Thioredoxin 1 disulfide → wen_H2O + wen Thioredoxin 1 + wen_dUDP in the cytosol. wen_ribonucleoside-diphosphate reductase (UDP) (EC 1.17.4.1), encoded by brl001f_1323 and brl001f_1322.
- wen_H2O + wen_AMP → wen_Adenine + wen D-Ribose 5-phosphate in the cytosol. wen_AMP nucleosidase (EC 3.2.2.4), no gene assigned.
- wen_H2O + wen_dGTP → wen_Triphosphate + wen_Deoxyguanosine in the cytosol. wen_Nucleoside triphosphate tripolyhydrolase (EC 3.1.5.1), encoded by brl001f_2833.
- wen_H2O + wen_NAD + wen_Hypoxanthine ⇌ wen_h + wen_NADH + wen_Xanthine in the cytosol. wen_hypoxanthine dehydrogenase (EC 1.17.1.4), encoded by brl001f_2791 and brl001f_2792 and brl001f_2788 and (brl001f_2793 or brl001f_2408).
- wen_H2O + wen_NAD + wen_Xanthine → wen_h + wen_NADH + wen_Urate in the cytosol. wen_xanthine dehydrogenase (EC 1.17.1.4), encoded by (brl001f_2788 and brl001f_2791 and brl001f_2792 and brl001f_2793) or brl001f_2796.
- wen_Pyrophosphate + wen_GMP ⇌ wen_PRPP + wen_Guanine in the cytosol. wen_guanine phosphoribosyltransferase (EC 2.4.2.22, 2.4.2.7, 2.4.2.8), encoded by brl001f_3148.
- wen_PRPP + wen_Hypoxanthine → wen_Pyrophosphate + wen_IMP in the cytosol. wen_hypoxanthine phosphoribosyltransferase (Hypoxanthine) (EC 2.4.2.8), encoded by brl001f_3148.
- wen_GTP + wen_Uridine → wen_h + wen_GDP + wen_UMP in the cytosol. wen_uridine kinase (GTP:Uridine) (EC 2.7.1.48), no gene assigned.
- wen_GDP + wen Thioredoxin 1 disulfide → wen_H2O + wen Thioredoxin 1 + wen_dGDP in the cytosol. wen_ribonucleoside-diphosphate reductase (GDP) (EC 1.17.4.1), encoded by brl001f_1323 and brl001f_1322.
- wen_GTP + wen_Cytidine → wen_h + wen_CMP + wen_GDP in the cytosol. wen_cytidine kinase (GTP) (EC 2.7.1.213, 2.7.1.48), no gene assigned.
- wen_CDP + wen Thioredoxin 1 disulfide → wen_H2O + wen_dCDP + wen Thioredoxin 1 in the cytosol. wen_ribonucleoside-diphosphate reductase (CDP) (EC 1.17.4.1), encoded by brl001f_1323 and brl001f_1322.

Genes: brl001f_2795, brl001f_3163, brl001f_3000, brl001f_2823, brl001f_2700, brl001f_1334, brl001f_2833, brl001f_3156, brl001f_2980, brl001f_2796, brl001f_3148, brl001f_465, brl001f_1323, brl001f_1322, brl001f_1680, brl001f_452, brl001f_2791, brl001f_2792, brl001f_2788, brl001f_2793, brl001f_2408